One subsystem of model (SysBioChalmers/EnzymeConstrained_humanModels), a genome-scale metabolic model of Homo sapiens: 20 reactions and 27 genes.

reaction | equation | compartment | EC | gene rule | PMID
HMR_5130 | ATP + tRNA(tyr) + tyrosine => AMP + L-tyrosyl-tRNA(tyr) + PPi | cytosol | 6.1.1.1 | YARS1 | -
HMR_5131 | alanine + ATP + tRNA(ala) => AMP + L-alanyl-tRNA(ala) + PPi | cytosol | 6.1.1.7 | AARS1 | -
HMR_5132 | arginine + ATP + tRNA(arg) => AMP + L-arginyl-tRNA(arg) + PPi | cytosol | 6.1.1.19 | RARS1 | -
HMR_5133 | asparagine + ATP + tRNA(asn) => AMP + L-asparaginyl-tRNA(asn) + PPi | cytosol | 6.1.1.22 | NARS1 | -
HMR_5134 | aspartate + ATP + tRNA(asp) => AMP + L-aspartyl-tRNA(asp) + PPi | cytosol | 6.1.1.12 | DARS1 | -
HMR_5135 | ATP + cysteine + tRNA(cys) => AMP + L-cysteinyl-tRNA(cys) + PPi | cytosol | 6.1.1.16 | CARS1 or ENSG00000278191 | -
HMR_5136 | ATP + glutamine + tRNA(gln) => AMP + L-glutaminyl-tRNA(gln) + PPi | cytosol | 6.1.1.18 | QARS1 | -
HMR_5137 | ATP + glutamate + tRNA(glu) => AMP + L-glutamyl-tRNA(glu) + PPi | cytosol | 6.1.1.17 | EPRS1 | -
HMR_5138 | ATP + glycine + tRNA(gly) => AMP + glycyl-tRNA(gly) + PPi | cytosol | 6.1.1.14 | GARS1 | -
HMR_5139 | ATP + histidine + tRNA(his) => AMP + L-histidyl-tRNA(his) + PPi | cytosol | 6.1.1.21 | HARS1 | -
HMR_5140 | ATP + isoleucine + tRNA(ile) => AMP + L-isoleucyl-tRNA(ile) + PPi | cytosol | 6.1.1.5 | IARS1 | -
HMR_5141 | ATP + leucine + tRNA(leu) => AMP + L-leucyl-tRNA(leu) + PPi | cytosol | 6.1.1.4 | LARS1 | -
HMR_5142 | ATP + lysine + tRNA(lys) => AMP + L-lysyl-tRNA(lys) + PPi | cytosol | 6.1.1.6 | KARS1 | -
HMR_5143 | ATP + methionine + tRNA(met) => AMP + L-methionyl-tRNA(met) + PPi | cytosol | 6.1.1.10 | MARS1 | -
HMR_5145 | ATP + phenylalanine + tRNA(phe) => AMP + L-phenylalanyl-tRNA(phe) + PPi | cytosol | 6.1.1.20 | FARSB and FARSA | -
HMR_5146 | ATP + proline + tRNA(pro) => AMP + L-prolyl-tRNA(pro) + PPi | cytosol | 6.1.1.15 | EPRS1 | -
HMR_5147 | ATP + serine + tRNA(ser) => AMP + L-seryl-tRNA(ser) + PPi | cytosol | 6.1.1.11 | SARS1 | -
HMR_5148 | ATP + threonine + tRNA(thr) => AMP + L-threonyl-tRNA(thr) + PPi | cytosol | 6.1.1.3 | TARS1 | -
HMR_5149 | ATP + tRNA(trp) + tryptophan => AMP + L-tryptophanyl-tRNA(trp) + PPi | cytosol | 6.1.1.2 | WARS1 | -
HMR_5150 | ATP + tRNA(val) + valine => AMP + L-valyl-tRNA(val) + PPi | cytosol | 6.1.1.9 | ENSG00000096171 or VARS1 or ENSG00000224264 or ENSG00000226589 or ENSG00000227686 or ENSG00000231116 or ENSG00000231945 | -

Genes: YARS1, AARS1, RARS1, NARS1, DARS1, CARS1, ENSG00000278191, QARS1, EPRS1, GARS1, HARS1, IARS1, LARS1, KARS1, MARS1, FARSB, FARSA, SARS1, TARS1, WARS1, ENSG00000096171, VARS1, ENSG00000224264, ENSG00000226589, ENSG00000227686, ENSG00000231116, ENSG00000231945

Subsystem: Aminoacyl-tRNA biosynthesis